One subsystem of AAA028E20 (celawson87/reverseEcology), a genome-scale metabolic model of an organism or community that the file does not name: 3 reactions and 3 genes.
The model file names no subsystems; reactions are grouped by the subsystem or pathway that their identifiers have in BiGG, VMH, KEGG or MetaCyc, so a group may be only a fragment of its pathway.

reaction | equation | compartment | EC | gene rule | PMID
ATP:D-galactose 1-phosphotransferase | ATP + Galactose <-> ADP + D-Galactose 1-phosphate | cytosol | 2.7.1.6 | AAA028E20_CDS_754 | -
ATP:D-tagatose-6-phosphate 1-phosphotransferase | ATP + D-Tagatose 6-phosphate <-> ADP + D-Tagatose 1,6-biphosphate | cytosol | 2.7.1.11, 2.7.1.144, 2.7.1.56 | AAA028E20_CDS_198 | -
UDPglucose 4-epimerase | UDP-glucose <-> UDP-galactose | cytosol | 5.1.3.2 | AAA028E20_CDS_545 | -

Subsystem: Galactose metabolism